Inorganic Ion Transport and Metabolism in Methanospirillum hungatei
Subsystem of Methanospirillum_hungatei_JF-1 (thepanlab/ProStoichiometric), a genome-scale metabolic model of Methanospirillum hungatei. It holds 18 reactions and 23 genes.
The model file names no subsystems; reactions are grouped by the subsystem or pathway that their identifiers have in BiGG, VMH, KEGG or MetaCyc, so a group may be only a fragment of its pathway.

1. Cobalt II transport via ABC system periplasm I (Cobalt2abcppI)
   ATP [cytosol] + Co2+ [periplasm] + H2O [cytosol] → ADP [cytosol] + Co2+ [cytosol] + H+ [cytosol] + Phosphate [cytosol]
   Genes: WP_011450132.1
   Rhea 32779, 32780; MetaNetX MNXR96862

2. Hydrogen sulfide oxidation (H2SO)
   Hydrogen sulfide + 2 O2 → 2 H+ + Sulfate  (cytosol)
   Genes: none (spontaneous)
   MetaNetX MNXR100493

3. Magnesium (Mg+2) ABC transporter (ubtake, periplasm) (MG2uabcpp), EC 3.6.3.2
   ATP [cytosol] + H2O [cytosol] + Magnesium [periplasm] → ADP [cytosol] + H+ [cytosol] + Magnesium [cytosol] + Phosphate [cytosol]
   Genes: WP_011447583.1
   Rhea 10260, 10261; MetaNetX MNXR101505

4. Nitrious oxide transport (diffusion) (N2Otpp)
   Nitrous oxide [periplasm] ⇌ Nitrous oxide [cytosol]
   Genes: none (spontaneous)
   MetaNetX MNXR101797

5. Sodium transport out via proton antiport (cytoplasm to periplasm) (NAt3pp)
   H+ [periplasm] + Sodium [cytosol] → H+ [cytosol] + Sodium [periplasm]
   Genes: WP_011447717.1
   Rhea 29419, 29420; MetaNetX MNXR101803

6. Ammonia reversible transport (periplasm) (NH4tpp)
   Ammonium [periplasm] ⇌ Ammonium [cytosol]
   Genes: WP_011449462.1 (can also be spontaneous)
   Rhea 28747, 28748; MetaNetX MNXR101950

7. O2 transport via diffusion (periplasm) (O2tpp)
   O2 [periplasm] ⇌ O2 [cytosol]
   Genes: none (spontaneous)
   MetaNetX MNXR102090

8. Phosphate reversible transport via symport (periplasm) (PIt2rpp)
   H+ [periplasm] + Phosphate [periplasm] → H+ [cytosol] + Phosphate [cytosol]
   Genes: WP_011448050.1
   Rhea 29939, 29940; MetaNetX MNXR102872

9. Phosphate transport via ABC system (uptake, periplasm) (PIuabcpp), EC 3.6.3.27
   ATP [cytosol] + H2O [cytosol] + Phosphate [periplasm] → ADP [cytosol] + H+ [cytosol] + 2 Phosphate [cytosol]
   Genes: WP_011449923.1
   Rhea 24440, 24441; MetaNetX MNXR102870

10. Staphyloferrin A synthase (STAS)
   2 ATP + 2 Citrate + 3 H+ + Ornithine → 2 AMP + 2 Diphosphate + Staphyloferrin A  (cytosol)

11. Sulfate transport via ABC system (periplasm) (SULabcpp), EC 3.6.3.25
   ATP [cytosol] + H2O [cytosol] + Sulfate [periplasm] → ADP [cytosol] + H+ [cytosol] + Phosphate [cytosol] + Sulfate [cytosol]
   Genes: WP_011447421.1 or WP_011448981.1
   Rhea 10192, 10193; MetaNetX MNXR104655

12. Thiosulfate transport via ABC system (periplasm) (TSULabcpp), EC 3.6.3.25
   ATP [cytosol] + H2O [cytosol] + Thiosulfate [periplasm] → ADP [cytosol] + H+ [cytosol] + Phosphate [cytosol] + Thiosulfate [cytosol]
   Genes: WP_011447421.1
   Rhea 29871, 29872; MetaNetX MNXR104964

13. Potassium transport in via proton symport (periplasm) (Kt2pp)
   H+ [periplasm] + Potassium [periplasm] → H+ [cytosol] + Potassium [cytosol]
   Genes: WP_011447910.1
   Rhea 28490, 28491; MetaNetX MNXR100951

14. Potassium transport out via proton antiport (periplasm) (Kt3pp)
   H+ [periplasm] + Potassium [cytosol] → H+ [cytosol] + Potassium [periplasm]
   Genes: WP_052288904.1
   Rhea 29467, 29468; MetaNetX MNXR100939

15. Nickle (Ni+2) ABC transporter (periplasm) (NI2abcpp), EC 3.6.3.24
   ATP [cytosol] + H2O [cytosol] + Nickel [cytosol] → ADP [cytosol] + H+ [cytosol] + Nickel [periplasm] + Phosphate [cytosol]
   Genes: WP_011447302.1
   Rhea 15557, 15558; MetaNetX MNXR101955

16. Nickel transport via ABC system (uptake, periplasm) (NI2uabcpp), EC 3.6.3.24
   ATP [cytosol] + H2O [cytosol] + Nickel [periplasm] → ADP [cytosol] + H+ [cytosol] + Nickel [cytosol] + Phosphate [cytosol]
   Genes: WP_011447264.1 or WP_011448481.1 or (WP_011447270.1 and WP_011447271.1 and WP_143709305.1) or (WP_011447271.1 and WP_011447280.1 and WP_143709305.1) or (WP_011447277.1 and WP_011447278.1 and WP_011447280.1) or (WP_011447278.1 and WP_011447280.1 and WP_143709305.1) or (WP_011447271.1 and WP_011447277.1 and WP_011447282.1 and WP_011447302.1)
   Rhea 15557, 15558; MetaNetX MNXR101959

17. Zinc (Zn+2) ABC transporter, efflux (periplasm) (ZN2abcpp), EC 3.6.3.5
   ATP [cytosol] + H2O [cytosol] + Zinc [cytosol] → ADP [cytosol] + H+ [cytosol] + Phosphate [cytosol] + Zinc [periplasm]
   Genes: WP_011448365.1
   Rhea 20621, 20622; MetaNetX MNXR105277

18. Zinc (Zn+2) transport via ABC system (periplasm) (ZNabcpp), EC 3.6.3.5
   ATP [cytosol] + H2O [cytosol] + Zinc [periplasm] → ADP [cytosol] + H+ [cytosol] + Phosphate [cytosol] + Zinc [cytosol]
   Genes: WP_011449052.1 and WP_011449053.1
   Rhea 29795, 29796; MetaNetX MNXR105281

Genes: WP_011450132.1, WP_011447910.1, WP_052288904.1, WP_011447583.1, WP_011447717.1, WP_011449462.1, WP_011447302.1, WP_011447264.1, WP_011448481.1, WP_011447270.1, WP_011447271.1, WP_143709305.1, WP_011447280.1, WP_011447277.1, WP_011447278.1, WP_011447282.1, WP_011448050.1, WP_011449923.1, WP_011447421.1, WP_011448981.1, WP_011448365.1, WP_011449052.1, WP_011449053.1